One subsystem of protein (wtscott31/megasphaera-mjr8396c-gem), a genome-scale metabolic model of Bifidobacterium adolescentis: 3 reactions and 3 genes.

1. acetyl-CoA:phosphate acetyltransferase, EC 2.3.1.8
   Phosphate + Acetyl-CoA <=> CoA + Acetylphosphate  (cytosol)
   Genes: WP_038444392.1

2. ATP:acetate phosphotransferase, EC 2.7.2.1
   ATP + Acetate <=> ADP + Acetylphosphate  (cytosol)
   Genes: WP_038444274.1 or WP_038444394.1

3. ATP:propanoate phosphotransferase, EC 2.7.2.15, 2.7.2.1
   ATP + Propionate <=> ADP + Propionyl phosphate  (cytosol)
   Genes: WP_038444274.1 or WP_038444394.1

Genes: WP_038444392.1, WP_038444274.1, WP_038444394.1

Subsystem: L-lysine fermentation to acetate and butanoate